Organism: Homo sapiens

Associated metabolites
PC(18:0/20:5(6E,8Z,11Z,14Z,17Z)-OH(5)); PC(18:0/20:5(7Z,9Z,11E,13E,17Z)-3OH(5,6,15)); PC(18:0/22:5(4Z,7Z,10Z,13Z,19Z)-O(16,17)); PC(18:0/22:6(4Z,7Z,10Z,12E,16Z,19Z)-OH(14)); PC(18:0/22:6(4Z,7Z,10Z,13E,15E,19Z)-OH(17)); PC(18:0/22:6(4Z,7Z,11E,13Z,15E,19Z)-2OH(10S,17)); PC(18:0/22:6(4Z,8Z,10Z,13Z,16Z,19Z)-OH(7)); PC(18:0/22:6(5Z,7Z,10Z,13Z,16Z,19Z)-OH(4)); PC(18:0/22:6(5Z,8E,10Z,13Z,15E,19Z)-2OH(7S, 17S)); PC(18:0/5-iso PGF2VI); PC(18:0/6 keto-PGF1alpha); PC(18:0/LTE4); PC(18:0/PGD1); PC(18:0/PGD2); PC(18:0/PGE1); PC(18:0/PGE2); PC(18:0/PGF1alpha); PC(18:0/PGF2alpha); PC(18:0/PGJ2); PC(18:0/TXB2); PC(18:1(11Z)/18:1(12Z)-2OH(9,10)); PC(18:1(11Z)/18:1(12Z)-O(9S,10R)); PC(18:1(11Z)/18:1(9Z)-O(12,13)); PC(18:1(11Z)/18:2(10E,12Z)+=O(9)); PC(18:1(11Z)/18:2(9Z,11E)+=O(13)); PC(18:1(11Z)/18:3(10,12,15)-OH(9)); PC(18:1(11Z)/18:3(9,11,15)-OH(13)); PC(18:1(11Z)/20:3(5Z,11Z,14Z)-O(8,9)); PC(18:1(11Z)/20:3(5Z,8Z,11Z)-O(14R,15S)); PC(18:1(11Z)/20:3(5Z,8Z,14Z)-O(11S,12R)); PC(18:1(11Z)/20:3(6,8,11)-OH(5)); PC(18:1(11Z)/20:3(8Z,11Z,14Z)-2OH(5,6)); PC(18:1(11Z)/20:3(8Z,11Z,14Z)-O(5,6)); PC(18:1(11Z)/20:4(5E,8Z,12Z,14Z)-OH(11R)); PC(18:1(11Z)/20:4(5Z,7E,11Z,14Z)-OH(9)); PC(18:1(11Z)/20:4(5Z,8Z,10E,14Z)-OH(12S)); PC(18:1(11Z)/20:4(5Z,8Z,11Z,13E)+=O(15)); PC(18:1(11Z)/20:4(5Z,8Z,11Z,13E)-OH(15S)); PC(18:1(11Z)/20:4(5Z,8Z,11Z,14Z)-OH(16R)); PC(18:1(11Z)/20:4(5Z,8Z,11Z,14Z)-OH(17)); PC(18:1(11Z)/20:4(5Z,8Z,11Z,14Z)-OH(18R)); PC(18:1(11Z)/20:4(5Z,8Z,11Z,14Z)-OH(19S)); PC(18:1(11Z)/20:4(5Z,8Z,11Z,14Z)-OH(20)); PC(18:1(11Z)/20:4(6E,8Z,11Z,13E)-2OH(5S,15S)); PC(18:1(11Z)/20:4(6E,8Z,11Z,14Z)+=O(5)); PC(18:1(11Z)/20:4(6E,8Z,11Z,14Z)-OH(5S)); PC(18:1(11Z)/20:4(6Z,8E,10E,14Z)-2OH(5S,12R)); PC(18:1(11Z)/20:4(7E,9E,11Z,13E)-3OH(5S,6R,15S)); PC(18:1(11Z)/20:4(8Z,11Z,14Z,17Z)-2OH(5S,6R)); PC(18:1(11Z)/20:5(5Z,8Z,10E,14Z,17Z)-OH(12)); PC(18:1(11Z)/20:5(5Z,8Z,11Z,14Z,16E)-OH(18)); PC(18:1(11Z)/20:5(5Z,8Z,11Z,14Z,16E)-OH(18R)); PC(18:1(11Z)/20:5(6E,8Z,11Z,14Z,17Z)-OH(5)); PC(18:1(11Z)/20:5(7Z,9Z,11E,13E,17Z)-3OH(5,6,15)); PC(18:1(11Z)/22:5(4Z,7Z,10Z,13Z,19Z)-O(16,17)); PC(18:1(11Z)/22:6(4Z,7Z,10Z,12E,16Z,19Z)-OH(14)); PC(18:1(11Z)/22:6(4Z,7Z,10Z,13E,15E,19Z)-OH(17)); PC(18:1(11Z)/22:6(4Z,7Z,11E,13Z,15E,19Z)-2OH(10S,17)); PC(18:1(11Z)/22:6(4Z,8Z,10Z,13Z,16Z,19Z)-OH(7)); PC(18:1(11Z)/22:6(5Z,7Z,10Z,13Z,16Z,19Z)-OH(4)); PC(18:1(11Z)/22:6(5Z,8E,10Z,13Z,15E,19Z)-2OH(7S, 17S)); PC(18:1(11Z)/5-iso PGF2VI); PC(18:1(11Z)/6 keto-PGF1alpha); PC(18:1(11Z)/LTE4); PC(18:1(11Z)/PGD1); PC(18:1(11Z)/PGD2); PC(18:1(11Z)/PGE1); PC(18:1(11Z)/PGE2); PC(18:1(11Z)/PGF1alpha); PC(18:1(11Z)/PGF2alpha); PC(18:1(11Z)/PGJ2); PC(18:1(11Z)/TXB2); PC(18:1(12Z)-2OH(9,10)/14:0); PC(18:1(12Z)-2OH(9,10)/14:1(9Z)); PC(18:1(12Z)-2OH(9,10)/15:0); PC(18:1(12Z)-2OH(9,10)/16:0); PC(18:1(12Z)-2OH(9,10)/16:1(9Z)); PC(18:1(12Z)-2OH(9,10)/17:0); PC(18:1(12Z)-2OH(9,10)/18:0); PC(18:1(12Z)-2OH(9,10)/18:1(11Z)); PC(18:1(12Z)-2OH(9,10)/18:1(9Z)); PC(18:1(12Z)-2OH(9,10)/18:2(9Z,12Z)); PC(18:1(12Z)-2OH(9,10)/18:3(6Z,9Z,12Z)); PC(18:1(12Z)-2OH(9,10)/18:3(9Z,12Z,15Z)); PC(18:1(12Z)-2OH(9,10)/18:4(6Z,9Z,12Z,15Z)); PC(18:1(12Z)-2OH(9,10)/20:0); PC(18:1(12Z)-2OH(9,10)/20:1(11Z)); PC(18:1(12Z)-2OH(9,10)/20:2(11Z,14Z)); PC(18:1(12Z)-2OH(9,10)/20:3(5Z,8Z,11Z)); PC(18:1(12Z)-2OH(9,10)/20:3(8Z,11Z,14Z)); PC(18:1(12Z)-2OH(9,10)/20:4(5Z,8Z,11Z,14Z)); PC(18:1(12Z)-2OH(9,10)/20:4(8Z,11Z,14Z,17Z)); PC(18:1(12Z)-2OH(9,10)/20:5(5Z,8Z,11Z,14Z,17Z)); PC(18:1(12Z)-2OH(9,10)/22:0); PC(18:1(12Z)-2OH(9,10)/22:1(13Z)); PC(18:1(12Z)-2OH(9,10)/22:2(13Z,16Z)); PC(18:1(12Z)-2OH(9,10)/22:3(10Z,13Z,16Z)); PC(18:1(12Z)-2OH(9,10)/22:4(7Z,10Z,13Z,16Z)); PC(18:1(12Z)-2OH(9,10)/22:5(4Z,7Z,10Z,13Z,16Z)); PC(18:1(12Z)-2OH(9,10)/22:5(7Z,10Z,13Z,16Z,19Z)); PC(18:1(12Z)-2OH(9,10)/22:6(4Z,7Z,10Z,13Z,16Z,19Z)); PC(18:1(12Z)-2OH(9,10)/24:0); PC(18:1(12Z)-2OH(9,10)/24:1(15Z)); PC(18:1(12Z)-2OH(9,10)/2:0); PC(18:1(12Z)-2OH(9,10)/DiMe(11,3)); PC(18:1(12Z)-2OH(9,10)/DiMe(11,5)); PC(18:1(12Z)-2OH(9,10)/DiMe(13,5)); PC(18:1(12Z)-2OH(9,10)/DiMe(9,3)); PC(18:1(12Z)-2OH(9,10)/DiMe(9,5)); PC(18:1(12Z)-2OH(9,10)/P-16:0); PC(18:1(12Z)-2OH(9,10)/P-18:0); PC(18:1(12Z)-2OH(9,10)/P-18:1(11Z)); PC(18:1(12Z)-2OH(9,10)/P-18:1(9Z)); PC(18:1(12Z)-O(9S,10R)/14:0); PC(18:1(12Z)-O(9S,10R)/14:1(9Z)); PC(18:1(12Z)-O(9S,10R)/15:0); PC(18:1(12Z)-O(9S,10R)/16:0); PC(18:1(12Z)-O(9S,10R)/16:1(9Z)); PC(18:1(12Z)-O(9S,10R)/17:0); PC(18:1(12Z)-O(9S,10R)/18:0); PC(18:1(12Z)-O(9S,10R)/18:1(11Z)); PC(18:1(12Z)-O(9S,10R)/18:1(9Z)); PC(18:1(12Z)-O(9S,10R)/18:2(9Z,12Z)); PC(18:1(12Z)-O(9S,10R)/18:3(6Z,9Z,12Z)); PC(18:1(12Z)-O(9S,10R)/18:3(9Z,12Z,15Z)); PC(18:1(12Z)-O(9S,10R)/18:4(6Z,9Z,12Z,15Z)); PC(18:1(12Z)-O(9S,10R)/20:0); PC(18:1(12Z)-O(9S,10R)/20:1(11Z)); PC(18:1(12Z)-O(9S,10R)/20:2(11Z,14Z)); PC(18:1(12Z)-O(9S,10R)/20:3(5Z,8Z,11Z)); PC(18:1(12Z)-O(9S,10R)/20:3(8Z,11Z,14Z)); PC(18:1(12Z)-O(9S,10R)/20:4(5Z,8Z,11Z,14Z)); PC(18:1(12Z)-O(9S,10R)/20:4(8Z,11Z,14Z,17Z)); PC(18:1(12Z)-O(9S,10R)/20:5(5Z,8Z,11Z,14Z,17Z)); PC(18:1(12Z)-O(9S,10R)/22:0); PC(18:1(12Z)-O(9S,10R)/22:1(13Z)); PC(18:1(12Z)-O(9S,10R)/22:2(13Z,16Z)); PC(18:1(12Z)-O(9S,10R)/22:3(10Z,13Z,16Z)); PC(18:1(12Z)-O(9S,10R)/22:4(7Z,10Z,13Z,16Z)); PC(18:1(12Z)-O(9S,10R)/22:5(4Z,7Z,10Z,13Z,16Z)); PC(18:1(12Z)-O(9S,10R)/22:5(7Z,10Z,13Z,16Z,19Z)); PC(18:1(12Z)-O(9S,10R)/22:6(4Z,7Z,10Z,13Z,16Z,19Z)); PC(18:1(12Z)-O(9S,10R)/24:0); PC(18:1(12Z)-O(9S,10R)/24:1(15Z)); PC(18:1(12Z)-O(9S,10R)/2:0); PC(18:1(12Z)-O(9S,10R)/DiMe(11,3)); PC(18:1(12Z)-O(9S,10R)/DiMe(11,5)); PC(18:1(12Z)-O(9S,10R)/DiMe(13,5)); PC(18:1(12Z)-O(9S,10R)/DiMe(9,3)); PC(18:1(12Z)-O(9S,10R)/DiMe(9,5)); PC(18:1(12Z)-O(9S,10R)/P-16:0); PC(18:1(12Z)-O(9S,10R)/P-18:0); PC(18:1(12Z)-O(9S,10R)/P-18:1(11Z)); PC(18:1(12Z)-O(9S,10R)/P-18:1(9Z)); PC(18:1(6Z)/0:0); PC(18:1(9Z)-O(12,13)/14:0); PC(18:1(9Z)-O(12,13)/14:1(9Z)); PC(18:1(9Z)-O(12,13)/15:0); PC(18:1(9Z)-O(12,13)/16:0); PC(18:1(9Z)-O(12,13)/16:1(9Z)); PC(18:1(9Z)-O(12,13)/17:0); PC(18:1(9Z)-O(12,13)/18:0); PC(18:1(9Z)-O(12,13)/18:1(11Z)); PC(18:1(9Z)-O(12,13)/18:1(9Z)); PC(18:1(9Z)-O(12,13)/18:2(9Z,12Z)); PC(18:1(9Z)-O(12,13)/18:3(6Z,9Z,12Z)); PC(18:1(9Z)-O(12,13)/18:3(9Z,12Z,15Z)); PC(18:1(9Z)-O(12,13)/18:4(6Z,9Z,12Z,15Z)); PC(18:1(9Z)-O(12,13)/20:0); PC(18:1(9Z)-O(12,13)/20:1(11Z)); PC(18:1(9Z)-O(12,13)/20:2(11Z,14Z)); PC(18:1(9Z)-O(12,13)/20:3(5Z,8Z,11Z)); PC(18:1(9Z)-O(12,13)/20:3(8Z,11Z,14Z)); PC(18:1(9Z)-O(12,13)/20:4(5Z,8Z,11Z,14Z)); PC(18:1(9Z)-O(12,13)/20:4(8Z,11Z,14Z,17Z)); PC(18:1(9Z)-O(12,13)/20:5(5Z,8Z,11Z,14Z,17Z)); PC(18:1(9Z)-O(12,13)/22:0); PC(18:1(9Z)-O(12,13)/22:1(13Z)); PC(18:1(9Z)-O(12,13)/22:2(13Z,16Z)); PC(18:1(9Z)-O(12,13)/22:3(10Z,13Z,16Z)); PC(18:1(9Z)-O(12,13)/22:4(7Z,10Z,13Z,16Z)); PC(18:1(9Z)-O(12,13)/22:5(4Z,7Z,10Z,13Z,16Z)); PC(18:1(9Z)-O(12,13)/22:5(7Z,10Z,13Z,16Z,19Z)); PC(18:1(9Z)-O(12,13)/22:6(4Z,7Z,10Z,13Z,16Z,19Z)); PC(18:1(9Z)-O(12,13)/24:0); PC(18:1(9Z)-O(12,13)/24:1(15Z)); PC(18:1(9Z)-O(12,13)/2:0); PC(18:1(9Z)-O(12,13)/DiMe(11,3)); PC(18:1(9Z)-O(12,13)/DiMe(11,5)); PC(18:1(9Z)-O(12,13)/DiMe(13,5)); PC(18:1(9Z)-O(12,13)/DiMe(9,3)); PC(18:1(9Z)-O(12,13)/DiMe(9,5)); PC(18:1(9Z)-O(12,13)/P-16:0); PC(18:1(9Z)-O(12,13)/P-18:0); PC(18:1(9Z)-O(12,13)/P-18:1(11Z)); PC(18:1(9Z)-O(12,13)/P-18:1(9Z)); PC(18:1(9Z)/17:0); PC(18:1(9Z)/18:1(12Z)-2OH(9,10)); PC(18:1(9Z)/18:1(12Z)-O(9S,10R)); PC(18:1(9Z)/18:1(9Z)-O(12,13)); PC(18:1(9Z)/18:2(10E,12Z)+=O(9)); PC(18:1(9Z)/18:2(6Z,9Z)); PC(18:1(9Z)/18:2(9Z,11E)+=O(13)); PC(18:1(9Z)/18:3(10,12,15)-OH(9)); PC(18:1(9Z)/18:3(9,11,15)-OH(13)); PC(18:1(9Z)/20:3(5Z,11Z,14Z)-O(8,9)); PC(18:1(9Z)/20:3(5Z,8Z,11Z)-O(14R,15S)); PC(18:1(9Z)/20:3(5Z,8Z,14Z)-O(11S,12R)); PC(18:1(9Z)/20:3(6,8,11)-OH(5)); PC(18:1(9Z)/20:3(8Z,11Z,14Z)-2OH(5,6)); PC(18:1(9Z)/20:3(8Z,11Z,14Z)-O(5,6)); PC(18:1(9Z)/20:4(5E,8Z,12Z,14Z)-OH(11R)); PC(18:1(9Z)/20:4(5Z,7E,11Z,14Z)-OH(9)); PC(18:1(9Z)/20:4(5Z,8Z,10E,14Z)-OH(12S)); PC(18:1(9Z)/20:4(5Z,8Z,11Z,13E)+=O(15)); PC(18:1(9Z)/20:4(5Z,8Z,11Z,13E)-OH(15S)); PC(18:1(9Z)/20:4(5Z,8Z,11Z,14Z)-OH(16R)); PC(18:1(9Z)/20:4(5Z,8Z,11Z,14Z)-OH(17)); PC(18:1(9Z)/20:4(5Z,8Z,11Z,14Z)-OH(18R)); PC(18:1(9Z)/20:4(5Z,8Z,11Z,14Z)-OH(19S)); PC(18:1(9Z)/20:4(5Z,8Z,11Z,14Z)-OH(20)); PC(18:1(9Z)/20:4(6E,8Z,11Z,13E)-2OH(5S,15S)); PC(18:1(9Z)/20:4(6E,8Z,11Z,14Z)+=O(5)); PC(18:1(9Z)/20:4(6E,8Z,11Z,14Z)-OH(5S)); PC(18:1(9Z)/20:4(6Z,8E,10E,14Z)-2OH(5S,12R)); PC(18:1(9Z)/20:4(7E,9E,11Z,13E)-3OH(5S,6R,15S)); PC(18:1(9Z)/20:4(8Z,11Z,14Z,17Z)-2OH(5S,6R)); PC(18:1(9Z)/20:5(5Z,8Z,10E,14Z,17Z)-OH(12)); PC(18:1(9Z)/20:5(5Z,8Z,11Z,14Z,16E)-OH(18)); PC(18:1(9Z)/20:5(5Z,8Z,11Z,14Z,16E)-OH(18R)); PC(18:1(9Z)/20:5(6E,8Z,11Z,14Z,17Z)-OH(5)); PC(18:1(9Z)/20:5(7Z,9Z,11E,13E,17Z)-3OH(5,6,15)); PC(18:1(9Z)/22:5(4Z,7Z,10Z,13Z,19Z)-O(16,17)); PC(18:1(9Z)/22:6(4Z,7Z,10Z,12E,16Z,19Z)-OH(14)); PC(18:1(9Z)/22:6(4Z,7Z,10Z,13E,15E,19Z)-OH(17)); PC(18:1(9Z)/22:6(4Z,7Z,11E,13Z,15E,19Z)-2OH(10S,17)); PC(18:1(9Z)/22:6(4Z,8Z,10Z,13Z,16Z,19Z)-OH(7)); PC(18:1(9Z)/22:6(5Z,7Z,10Z,13Z,16Z,19Z)-OH(4)); PC(18:1(9Z)/22:6(5Z,8E,10Z,13Z,15E,19Z)-2OH(7S, 17S)); PC(18:1(9Z)/5-iso PGF2VI); PC(18:1(9Z)/6 keto-PGF1alpha); PC(18:1(9Z)/LTE4); PC(18:1(9Z)/PGD1); PC(18:1(9Z)/PGD2); PC(18:1(9Z)/PGE1); PC(18:1(9Z)/PGE2); PC(18:1(9Z)/PGF1alpha); PC(18:1(9Z)/PGF2alpha); PC(18:1(9Z)/PGJ2); PC(18:1(9Z)/TXB2); PC(18:2(10E,12Z)+=O(9)/14:0); PC(18:2(10E,12Z)+=O(9)/14:1(9Z)); PC(18:2(10E,12Z)+=O(9)/15:0); PC(18:2(10E,12Z)+=O(9)/16:0); PC(18:2(10E,12Z)+=O(9)/16:1(9Z)); PC(18:2(10E,12Z)+=O(9)/17:0); PC(18:2(10E,12Z)+=O(9)/18:0); PC(18:2(10E,12Z)+=O(9)/18:1(11Z)); PC(18:2(10E,12Z)+=O(9)/18:1(9Z)); PC(18:2(10E,12Z)+=O(9)/18:2(9Z,12Z)); PC(18:2(10E,12Z)+=O(9)/18:3(6Z,9Z,12Z)); PC(18:2(10E,12Z)+=O(9)/18:3(9Z,12Z,15Z)); PC(18:2(10E,12Z)+=O(9)/18:4(6Z,9Z,12Z,15Z)); PC(18:2(10E,12Z)+=O(9)/20:0); PC(18:2(10E,12Z)+=O(9)/20:1(11Z)); PC(18:2(10E,12Z)+=O(9)/20:2(11Z,14Z)); PC(18:2(10E,12Z)+=O(9)/20:3(5Z,8Z,11Z)); PC(18:2(10E,12Z)+=O(9)/20:3(8Z,11Z,14Z)); PC(18:2(10E,12Z)+=O(9)/20:4(5Z,8Z,11Z,14Z)); PC(18:2(10E,12Z)+=O(9)/20:4(8Z,11Z,14Z,17Z)); PC(18:2(10E,12Z)+=O(9)/20:5(5Z,8Z,11Z,14Z,17Z)); PC(18:2(10E,12Z)+=O(9)/22:0); PC(18:2(10E,12Z)+=O(9)/22:1(13Z)); PC(18:2(10E,12Z)+=O(9)/22:2(13Z,16Z)); PC(18:2(10E,12Z)+=O(9)/22:3(10Z,13Z,16Z)); PC(18:2(10E,12Z)+=O(9)/22:4(7Z,10Z,13Z,16Z)); PC(18:2(10E,12Z)+=O(9)/22:5(4Z,7Z,10Z,13Z,16Z)); PC(18:2(10E,12Z)+=O(9)/22:5(7Z,10Z,13Z,16Z,19Z)); PC(18:2(10E,12Z)+=O(9)/22:6(4Z,7Z,10Z,13Z,16Z,19Z)); PC(18:2(10E,12Z)+=O(9)/24:0); PC(18:2(10E,12Z)+=O(9)/24:1(15Z)); PC(18:2(10E,12Z)+=O(9)/2:0); PC(18:2(10E,12Z)+=O(9)/DiMe(11,3)); PC(18:2(10E,12Z)+=O(9)/DiMe(11,5)); PC(18:2(10E,12Z)+=O(9)/DiMe(13,5)); PC(18:2(10E,12Z)+=O(9)/DiMe(9,3)); PC(18:2(10E,12Z)+=O(9)/DiMe(9,5)); PC(18:2(10E,12Z)+=O(9)/P-16:0); PC(18:2(10E,12Z)+=O(9)/P-18:0); PC(18:2(10E,12Z)+=O(9)/P-18:1(11Z)); PC(18:2(10E,12Z)+=O(9)/P-18:1(9Z)); PC(18:2(9Z,11E)+=O(13)/14:0); PC(18:2(9Z,11E)+=O(13)/14:1(9Z)); PC(18:2(9Z,11E)+=O(13)/15:0); PC(18:2(9Z,11E)+=O(13)/16:0); PC(18:2(9Z,11E)+=O(13)/16:1(9Z)); PC(18:2(9Z,11E)+=O(13)/17:0); PC(18:2(9Z,11E)+=O(13)/18:0); PC(18:2(9Z,11E)+=O(13)/18:1(11Z)); PC(18:2(9Z,11E)+=O(13)/18:1(9Z)); PC(18:2(9Z,11E)+=O(13)/18:2(9Z,12Z)); PC(18:2(9Z,11E)+=O(13)/18:3(6Z,9Z,12Z)); PC(18:2(9Z,11E)+=O(13)/18:3(9Z,12Z,15Z)); PC(18:2(9Z,11E)+=O(13)/18:4(6Z,9Z,12Z,15Z)); PC(18:2(9Z,11E)+=O(13)/20:0); PC(18:2(9Z,11E)+=O(13)/20:1(11Z)); PC(18:2(9Z,11E)+=O(13)/20:2(11Z,14Z)); PC(18:2(9Z,11E)+=O(13)/20:3(5Z,8Z,11Z)); PC(18:2(9Z,11E)+=O(13)/20:3(8Z,11Z,14Z)); PC(18:2(9Z,11E)+=O(13)/20:4(5Z,8Z,11Z,14Z)); PC(18:2(9Z,11E)+=O(13)/20:4(8Z,11Z,14Z,17Z)); PC(18:2(9Z,11E)+=O(13)/20:5(5Z,8Z,11Z,14Z,17Z)); PC(18:2(9Z,11E)+=O(13)/22:0); PC(18:2(9Z,11E)+=O(13)/22:1(13Z)); PC(18:2(9Z,11E)+=O(13)/22:2(13Z,16Z)); PC(18:2(9Z,11E)+=O(13)/22:3(10Z,13Z,16Z)); PC(18:2(9Z,11E)+=O(13)/22:4(7Z,10Z,13Z,16Z)); PC(18:2(9Z,11E)+=O(13)/22:5(4Z,7Z,10Z,13Z,16Z)); PC(18:2(9Z,11E)+=O(13)/22:5(7Z,10Z,13Z,16Z,19Z)); PC(18:2(9Z,11E)+=O(13)/22:6(4Z,7Z,10Z,13Z,16Z,19Z)); PC(18:2(9Z,11E)+=O(13)/24:0); PC(18:2(9Z,11E)+=O(13)/24:1(15Z)); PC(18:2(9Z,11E)+=O(13)/2:0); PC(18:2(9Z,11E)+=O(13)/DiMe(11,3)); PC(18:2(9Z,11E)+=O(13)/DiMe(11,5)); PC(18:2(9Z,11E)+=O(13)/DiMe(13,5)); PC(18:2(9Z,11E)+=O(13)/DiMe(9,3)); PC(18:2(9Z,11E)+=O(13)/DiMe(9,5)); PC(18:2(9Z,11E)+=O(13)/P-16:0); PC(18:2(9Z,11E)+=O(13)/P-18:0); PC(18:2(9Z,11E)+=O(13)/P-18:1(11Z)); PC(18:2(9Z,11E)+=O(13)/P-18:1(9Z)); PC(18:2(9Z,12Z)/17:0); PC(18:2(9Z,12Z)/18:1(12Z)-2OH(9,10)); PC(18:2(9Z,12Z)/18:1(12Z)-O(9S,10R)); PC(18:2(9Z,12Z)/18:1(9Z)-O(12,13)); PC(18:2(9Z,12Z)/18:2(10E,12Z)+=O(9)); PC(18:2(9Z,12Z)/18:2(9Z,11E)+=O(13)); PC(18:2(9Z,12Z)/18:3(10,12,15)-OH(9)); PC(18:2(9Z,12Z)/18:3(9,11,15)-OH(13)); PC(18:2(9Z,12Z)/19:0); PC(18:2(9Z,12Z)/20:3(5Z,11Z,14Z)-O(8,9)); PC(18:2(9Z,12Z)/20:3(5Z,8Z,11Z)-O(14R,15S)); PC(18:2(9Z,12Z)/20:3(5Z,8Z,14Z)-O(11S,12R)); PC(18:2(9Z,12Z)/20:3(6,8,11)-OH(5)); PC(18:2(9Z,12Z)/20:3(8Z,11Z,14Z)-2OH(5,6)); PC(18:2(9Z,12Z)/20:3(8Z,11Z,14Z)-O(5,6)); PC(18:2(9Z,12Z)/20:4(5E,8Z,12Z,14Z)-OH(11R)); PC(18:2(9Z,12Z)/20:4(5Z,7E,11Z,14Z)-OH(9)); PC(18:2(9Z,12Z)/20:4(5Z,8Z,10E,14Z)-OH(12S)); PC(18:2(9Z,12Z)/20:4(5Z,8Z,11Z,13E)+=O(15)); PC(18:2(9Z,12Z)/20:4(5Z,8Z,11Z,13E)-OH(15S)); PC(18:2(9Z,12Z)/20:4(5Z,8Z,11Z,14Z)-OH(16R)); PC(18:2(9Z,12Z)/20:4(5Z,8Z,11Z,14Z)-OH(17)); PC(18:2(9Z,12Z)/20:4(5Z,8Z,11Z,14Z)-OH(18R)); PC(18:2(9Z,12Z)/20:4(5Z,8Z,11Z,14Z)-OH(19S)); PC(18:2(9Z,12Z)/20:4(5Z,8Z,11Z,14Z)-OH(20)); PC(18:2(9Z,12Z)/20:4(6E,8Z,11Z,13E)-2OH(5S,15S)); PC(18:2(9Z,12Z)/20:4(6E,8Z,11Z,14Z)+=O(5)); PC(18:2(9Z,12Z)/20:4(6E,8Z,11Z,14Z)-OH(5S)); PC(18:2(9Z,12Z)/20:4(6Z,8E,10E,14Z)-2OH(5S,12R)); PC(18:2(9Z,12Z)/20:4(7E,9E,11Z,13E)-3OH(5S,6R,15S)); PC(18:2(9Z,12Z)/20:4(8Z,11Z,14Z,17Z)-2OH(5S,6R)); PC(18:2(9Z,12Z)/20:5(5Z,8Z,10E,14Z,17Z)-OH(12)); PC(18:2(9Z,12Z)/20:5(5Z,8Z,11Z,14Z,16E)-OH(18)); PC(18:2(9Z,12Z)/20:5(5Z,8Z,11Z,14Z,16E)-OH(18R)); PC(18:2(9Z,12Z)/20:5(6E,8Z,11Z,14Z,17Z)-OH(5)); PC(18:2(9Z,12Z)/20:5(7Z,9Z,11E,13E,17Z)-3OH(5,6,15)); PC(18:2(9Z,12Z)/22:5(4Z,7Z,10Z,13Z,19Z)-O(16,17)); PC(18:2(9Z,12Z)/22:6(4Z,7Z,10Z,12E,16Z,19Z)-OH(14)); PC(18:2(9Z,12Z)/22:6(4Z,7Z,10Z,13E,15E,19Z)-OH(17)); PC(18:2(9Z,12Z)/22:6(4Z,7Z,11E,13Z,15E,19Z)-2OH(10S,17)); PC(18:2(9Z,12Z)/22:6(4Z,8Z,10Z,13Z,16Z,19Z)-OH(7)); PC(18:2(9Z,12Z)/22:6(5Z,7Z,10Z,13Z,16Z,19Z)-OH(4)); PC(18:2(9Z,12Z)/22:6(5Z,8E,10Z,13Z,15E,19Z)-2OH(7S, 17S)); PC(18:2(9Z,12Z)/5-iso PGF2VI); PC(18:2(9Z,12Z)/6 keto-PGF1alpha); PC(18:2(9Z,12Z)/LTE4); PC(18:2(9Z,12Z)/PGD1); PC(18:2(9Z,12Z)/PGD2); PC(18:2(9Z,12Z)/PGE1); PC(18:2(9Z,12Z)/PGE2); PC(18:2(9Z,12Z)/PGF1alpha); PC(18:2(9Z,12Z)/PGJ2); PC(18:2(9Z,12Z)/TXB2); PC(18:3(10,12,15)-OH(9)/14:0); PC(18:3(10,12,15)-OH(9)/14:1(9Z)); PC(18:3(10,12,15)-OH(9)/15:0); PC(18:3(10,12,15)-OH(9)/16:0); PC(18:3(10,12,15)-OH(9)/16:1(9Z)); PC(18:3(10,12,15)-OH(9)/17:0); PC(18:3(10,12,15)-OH(9)/18:0); PC(18:3(10,12,15)-OH(9)/18:1(11Z)); PC(18:3(10,12,15)-OH(9)/18:1(9Z)); PC(18:3(10,12,15)-OH(9)/18:2(9Z,12Z)); PC(18:3(10,12,15)-OH(9)/18:3(6Z,9Z,12Z)); PC(18:3(10,12,15)-OH(9)/18:3(9Z,12Z,15Z)); PC(18:3(10,12,15)-OH(9)/18:4(6Z,9Z,12Z,15Z)); PC(18:3(10,12,15)-OH(9)/20:0); PC(18:3(10,12,15)-OH(9)/20:1(11Z)); PC(18:3(10,12,15)-OH(9)/20:2(11Z,14Z)); PC(18:3(10,12,15)-OH(9)/20:3(5Z,8Z,11Z)); PC(18:3(10,12,15)-OH(9)/20:3(8Z,11Z,14Z)); PC(18:3(10,12,15)-OH(9)/20:4(5Z,8Z,11Z,14Z)); PC(18:3(10,12,15)-OH(9)/20:4(8Z,11Z,14Z,17Z)); PC(18:3(10,12,15)-OH(9)/20:5(5Z,8Z,11Z,14Z,17Z)); PC(18:3(10,12,15)-OH(9)/22:0); PC(18:3(10,12,15)-OH(9)/22:1(13Z)); PC(18:3(10,12,15)-OH(9)/22:2(13Z,16Z)); PC(18:3(10,12,15)-OH(9)/22:3(10Z,13Z,16Z)); PC(18:3(10,12,15)-OH(9)/22:4(7Z,10Z,13Z,16Z)); PC(18:3(10,12,15)-OH(9)/22:5(4Z,7Z,10Z,13Z,16Z)); PC(18:3(10,12,15)-OH(9)/22:5(7Z,10Z,13Z,16Z,19Z)); PC(18:3(10,12,15)-OH(9)/22:6(4Z,7Z,10Z,13Z,16Z,19Z)); PC(18:3(10,12,15)-OH(9)/24:0); PC(18:3(10,12,15)-OH(9)/24:1(15Z)); PC(18:3(10,12,15)-OH(9)/2:0); PC(18:3(10,12,15)-OH(9)/DiMe(11,3)); PC(18:3(10,12,15)-OH(9)/DiMe(11,5)); PC(18:3(10,12,15)-OH(9)/DiMe(13,5)); PC(18:3(10,12,15)-OH(9)/DiMe(9,3)); PC(18:3(10,12,15)-OH(9)/DiMe(9,5)); PC(18:3(10,12,15)-OH(9)/P-16:0); PC(18:3(10,12,15)-OH(9)/P-18:0); PC(18:3(10,12,15)-OH(9)/P-18:1(11Z)); PC(18:3(10,12,15)-OH(9)/P-18:1(9Z)); PC(18:3(6Z,9Z,12Z)/18:1(12Z)-2OH(9,10)); PC(18:3(6Z,9Z,12Z)/18:1(12Z)-O(9S,10R)); PC(18:3(6Z,9Z,12Z)/18:1(9Z)-O(12,13)); PC(18:3(6Z,9Z,12Z)/18:2(10E,12Z)+=O(9)); PC(18:3(6Z,9Z,12Z)/18:2(9Z,11E)+=O(13)); PC(18:3(6Z,9Z,12Z)/18:3(10,12,15)-OH(9)); PC(18:3(6Z,9Z,12Z)/18:3(9,11,15)-OH(13)); PC(18:3(6Z,9Z,12Z)/20:3(5Z,11Z,14Z)-O(8,9)); PC(18:3(6Z,9Z,12Z)/20:3(5Z,8Z,11Z)-O(14R,15S)); PC(18:3(6Z,9Z,12Z)/20:3(5Z,8Z,14Z)-O(11S,12R)); PC(18:3(6Z,9Z,12Z)/20:3(6,8,11)-OH(5)); PC(18:3(6Z,9Z,12Z)/20:3(8Z,11Z,14Z)-2OH(5,6)); PC(18:3(6Z,9Z,12Z)/20:3(8Z,11Z,14Z)-O(5,6)); PC(18:3(6Z,9Z,12Z)/20:4(5E,8Z,12Z,14Z)-OH(11R)); PC(18:3(6Z,9Z,12Z)/20:4(5Z,7E,11Z,14Z)-OH(9)); PC(18:3(6Z,9Z,12Z)/20:4(5Z,8Z,10E,14Z)-OH(12S)); PC(18:3(6Z,9Z,12Z)/20:4(5Z,8Z,11Z,13E)+=O(15)); PC(18:3(6Z,9Z,12Z)/20:4(5Z,8Z,11Z,13E)-OH(15S)); PC(18:3(6Z,9Z,12Z)/20:4(5Z,8Z,11Z,14Z)-OH(16R)); PC(18:3(6Z,9Z,12Z)/20:4(5Z,8Z,11Z,14Z)-OH(17)); PC(18:3(6Z,9Z,12Z)/20:4(5Z,8Z,11Z,14Z)-OH(18R)); PC(18:3(6Z,9Z,12Z)/20:4(5Z,8Z,11Z,14Z)-OH(19S)); PC(18:3(6Z,9Z,12Z)/20:4(5Z,8Z,11Z,14Z)-OH(20)); PC(18:3(6Z,9Z,12Z)/20:4(6E,8Z,11Z,13E)-2OH(5S,15S)); PC(18:3(6Z,9Z,12Z)/20:4(6E,8Z,11Z,14Z)+=O(5)); PC(18:3(6Z,9Z,12Z)/20:4(6E,8Z,11Z,14Z)-OH(5S)); PC(18:3(6Z,9Z,12Z)/20:4(6Z,8E,10E,14Z)-2OH(5S,12R)); PC(18:3(6Z,9Z,12Z)/20:4(7E,9E,11Z,13E)-3OH(5S,6R,15S)); PC(18:3(6Z,9Z,12Z)/20:4(8Z,11Z,14Z,17Z)-2OH(5S,6R)); PC(18:3(6Z,9Z,12Z)/20:5(5Z,8Z,10E,14Z,17Z)-OH(12)); PC(18:3(6Z,9Z,12Z)/20:5(5Z,8Z,11Z,14Z,16E)-OH(18)); PC(18:3(6Z,9Z,12Z)/20:5(5Z,8Z,11Z,14Z,16E)-OH(18R)); PC(18:3(6Z,9Z,12Z)/20:5(6E,8Z,11Z,14Z,17Z)-OH(5)); PC(18:3(6Z,9Z,12Z)/20:5(7Z,9Z,11E,13E,17Z)-3OH(5,6,15)); PC(18:3(6Z,9Z,12Z)/22:5(4Z,7Z,10Z,13Z,19Z)-O(16,17)); PC(18:3(6Z,9Z,12Z)/22:6(4Z,7Z,10Z,12E,16Z,19Z)-OH(14)); PC(18:3(6Z,9Z,12Z)/22:6(4Z,7Z,10Z,13E,15E,19Z)-OH(17)); PC(18:3(6Z,9Z,12Z)/22:6(4Z,7Z,11E,13Z,15E,19Z)-2OH(10S,17)); PC(18:3(6Z,9Z,12Z)/22:6(4Z,8Z,10Z,13Z,16Z,19Z)-OH(7)); PC(18:3(6Z,9Z,12Z)/22:6(5Z,7Z,10Z,13Z,16Z,19Z)-OH(4)); PC(18:3(6Z,9Z,12Z)/22:6(5Z,8E,10Z,13Z,15E,19Z)-2OH(7S, 17S)); PC(18:3(6Z,9Z,12Z)/5-iso PGF2VI); PC(18:3(6Z,9Z,12Z)/6 keto-PGF1alpha); PC(18:3(6Z,9Z,12Z)/LTE4); PC(18:3(6Z,9Z,12Z)/PGD1); PC(18:3(6Z,9Z,12Z)/PGD2); PC(18:3(6Z,9Z,12Z)/PGE1); PC(18:3(6Z,9Z,12Z)/PGE2); PC(18:3(6Z,9Z,12Z)/PGF1alpha); PC(18:3(6Z,9Z,12Z)/PGF2alpha); PC(18:3(6Z,9Z,12Z)/PGJ2); PC(18:3(6Z,9Z,12Z)/TXB2); PC(18:3(9,11,15)-OH(13)/14:0); PC(18:3(9,11,15)-OH(13)/14:1(9Z)); PC(18:3(9,11,15)-OH(13)/15:0); PC(18:3(9,11,15)-OH(13)/16:0); PC(18:3(9,11,15)-OH(13)/16:1(9Z)); PC(18:3(9,11,15)-OH(13)/17:0); PC(18:3(9,11,15)-OH(13)/18:0); PC(18:3(9,11,15)-OH(13)/18:1(11Z)); PC(18:3(9,11,15)-OH(13)/18:1(9Z)); PC(18:3(9,11,15)-OH(13)/18:2(9Z,12Z)); PC(18:3(9,11,15)-OH(13)/18:3(6Z,9Z,12Z)); PC(18:3(9,11,15)-OH(13)/18:3(9Z,12Z,15Z)); PC(18:3(9,11,15)-OH(13)/18:4(6Z,9Z,12Z,15Z)); PC(18:3(9,11,15)-OH(13)/20:0); PC(18:3(9,11,15)-OH(13)/20:1(11Z)); PC(18:3(9,11,15)-OH(13)/20:2(11Z,14Z)); PC(18:3(9,11,15)-OH(13)/20:3(5Z,8Z,11Z)); PC(18:3(9,11,15)-OH(13)/20:3(8Z,11Z,14Z)); PC(18:3(9,11,15)-OH(13)/20:4(5Z,8Z,11Z,14Z)); PC(18:3(9,11,15)-OH(13)/20:4(8Z,11Z,14Z,17Z)); PC(18:3(9,11,15)-OH(13)/20:5(5Z,8Z,11Z,14Z,17Z)); PC(18:3(9,11,15)-OH(13)/22:0); PC(18:3(9,11,15)-OH(13)/22:1(13Z)); PC(18:3(9,11,15)-OH(13)/22:2(13Z,16Z)); PC(18:3(9,11,15)-OH(13)/22:3(10Z,13Z,16Z)); PC(18:3(9,11,15)-OH(13)/22:4(7Z,10Z,13Z,16Z)); PC(18:3(9,11,15)-OH(13)/22:5(4Z,7Z,10Z,13Z,16Z)); PC(18:3(9,11,15)-OH(13)/22:5(7Z,10Z,13Z,16Z,19Z)); PC(18:3(9,11,15)-OH(13)/22:6(4Z,7Z,10Z,13Z,16Z,19Z)); PC(18:3(9,11,15)-OH(13)/24:0); PC(18:3(9,11,15)-OH(13)/24:1(15Z)); PC(18:3(9,11,15)-OH(13)/2:0); PC(18:3(9,11,15)-OH(13)/DiMe(11,3)); PC(18:3(9,11,15)-OH(13)/DiMe(11,5)); PC(18:3(9,11,15)-OH(13)/DiMe(13,5)); PC(18:3(9,11,15)-OH(13)/DiMe(9,3)); PC(18:3(9,11,15)-OH(13)/DiMe(9,5)); PC(18:3(9,11,15)-OH(13)/P-16:0); PC(18:3(9,11,15)-OH(13)/P-18:0); PC(18:3(9,11,15)-OH(13)/P-18:1(11Z)); PC(18:3(9,11,15)-OH(13)/P-18:1(9Z)); PC(18:3(9Z,12Z,15Z)/18:1(12Z)-2OH(9,10)); PC(18:3(9Z,12Z,15Z)/18:1(12Z)-O(9S,10R)); PC(18:3(9Z,12Z,15Z)/18:1(9Z)-O(12,13)); PC(18:3(9Z,12Z,15Z)/18:2(10E,12Z)+=O(9)); PC(18:3(9Z,12Z,15Z)/18:2(9Z,11E)+=O(13)); PC(18:3(9Z,12Z,15Z)/18:3(10,12,15)-OH(9)); PC(18:3(9Z,12Z,15Z)/18:3(9,11,15)-OH(13)); PC(18:3(9Z,12Z,15Z)/19:0); PC(18:3(9Z,12Z,15Z)/19:1(9Z)); PC(18:3(9Z,12Z,15Z)/20:3(5Z,11Z,14Z)-O(8,9)); PC(18:3(9Z,12Z,15Z)/20:3(5Z,8Z,11Z)-O(14R,15S)); PC(18:3(9Z,12Z,15Z)/20:3(5Z,8Z,14Z)-O(11S,12R)); PC(18:3(9Z,12Z,15Z)/20:3(6,8,11)-OH(5)); PC(18:3(9Z,12Z,15Z)/20:3(8Z,11Z,14Z)-2OH(5,6)); PC(18:3(9Z,12Z,15Z)/20:3(8Z,11Z,14Z)-O(5,6)); PC(18:3(9Z,12Z,15Z)/20:4(5E,8Z,12Z,14Z)-OH(11R)); PC(18:3(9Z,12Z,15Z)/20:4(5Z,7E,11Z,14Z)-OH(9)); PC(18:3(9Z,12Z,15Z)/20:4(5Z,8Z,10E,14Z)-OH(12S)); PC(18:3(9Z,12Z,15Z)/20:4(5Z,8Z,11Z,13E)+=O(15)); PC(18:3(9Z,12Z,15Z)/20:4(5Z,8Z,11Z,13E)-OH(15S)); PC(18:3(9Z,12Z,15Z)/20:4(5Z,8Z,11Z,14Z)-OH(16R)); PC(18:3(9Z,12Z,15Z)/20:4(5Z,8Z,11Z,14Z)-OH(17)); PC(18:3(9Z,12Z,15Z)/20:4(5Z,8Z,11Z,14Z)-OH(18R)); PC(18:3(9Z,12Z,15Z)/20:4(5Z,8Z,11Z,14Z)-OH(19S)); PC(18:3(9Z,12Z,15Z)/20:4(5Z,8Z,11Z,14Z)-OH(20)); PC(18:3(9Z,12Z,15Z)/20:4(6E,8Z,11Z,13E)-2OH(5S,15S)); PC(18:3(9Z,12Z,15Z)/20:4(6E,8Z,11Z,14Z)+=O(5)); PC(18:3(9Z,12Z,15Z)/20:4(6E,8Z,11Z,14Z)-OH(5S)); PC(18:3(9Z,12Z,15Z)/20:4(6Z,8E,10E,14Z)-2OH(5S,12R)); PC(18:3(9Z,12Z,15Z)/20:4(7E,9E,11Z,13E)-3OH(5S,6R,15S)); PC(18:3(9Z,12Z,15Z)/20:4(8Z,11Z,14Z,17Z)-2OH(5S,6R)); PC(18:3(9Z,12Z,15Z)/20:5(5Z,8Z,10E,14Z,17Z)-OH(12)); PC(18:3(9Z,12Z,15Z)/20:5(5Z,8Z,11Z,14Z,16E)-OH(18)); PC(18:3(9Z,12Z,15Z)/20:5(5Z,8Z,11Z,14Z,16E)-OH(18R)); PC(18:3(9Z,12Z,15Z)/20:5(6E,8Z,11Z,14Z,17Z)-OH(5)); PC(18:3(9Z,12Z,15Z)/20:5(7Z,9Z,11E,13E,17Z)-3OH(5,6,15)); PC(18:3(9Z,12Z,15Z)/22:5(4Z,7Z,10Z,13Z,19Z)-O(16,17)); PC(18:3(9Z,12Z,15Z)/22:6(4Z,7Z,10Z,12E,16Z,19Z)-OH(14)); PC(18:3(9Z,12Z,15Z)/22:6(4Z,7Z,10Z,13E,15E,19Z)-OH(17)); PC(18:3(9Z,12Z,15Z)/22:6(4Z,7Z,11E,13Z,15E,19Z)-2OH(10S,17)); PC(18:3(9Z,12Z,15Z)/22:6(4Z,8Z,10Z,13Z,16Z,19Z)-OH(7)); PC(18:3(9Z,12Z,15Z)/22:6(5Z,7Z,10Z,13Z,16Z,19Z)-OH(4)); PC(18:3(9Z,12Z,15Z)/22:6(5Z,8E,10Z,13Z,15E,19Z)-2OH(7S, 17S)); PC(18:3(9Z,12Z,15Z)/5-iso PGF2VI); PC(18:3(9Z,12Z,15Z)/6 keto-PGF1alpha); PC(18:3(9Z,12Z,15Z)/LTE4); PC(18:3(9Z,12Z,15Z)/PGD1); PC(18:3(9Z,12Z,15Z)/PGD2); PC(18:3(9Z,12Z,15Z)/PGE1); PC(18:3(9Z,12Z,15Z)/PGE2); PC(18:3(9Z,12Z,15Z)/PGF1alpha); PC(18:3(9Z,12Z,15Z)/PGF2alpha); PC(18:3(9Z,12Z,15Z)/PGJ2); PC(18:3(9Z,12Z,15Z)/TXB2); PC(18:4(6Z,9Z,12Z,15Z)/18:1(12Z)-2OH(9,10)); PC(18:4(6Z,9Z,12Z,15Z)/18:1(12Z)-O(9S,10R)); PC(18:4(6Z,9Z,12Z,15Z)/18:1(9Z)-O(12,13)); PC(18:4(6Z,9Z,12Z,15Z)/18:2(10E,12Z)+=O(9)); PC(18:4(6Z,9Z,12Z,15Z)/18:2(9Z,11E)+=O(13)); PC(18:4(6Z,9Z,12Z,15Z)/18:3(10,12,15)-OH(9)); PC(18:4(6Z,9Z,12Z,15Z)/18:3(9,11,15)-OH(13)); PC(18:4(6Z,9Z,12Z,15Z)/20:3(5Z,11Z,14Z)-O(8,9)); PC(18:4(6Z,9Z,12Z,15Z)/20:3(5Z,8Z,11Z)-O(14R,15S)); PC(18:4(6Z,9Z,12Z,15Z)/20:3(5Z,8Z,14Z)-O(11S,12R)); PC(18:4(6Z,9Z,12Z,15Z)/20:3(6,8,11)-OH(5)); PC(18:4(6Z,9Z,12Z,15Z)/20:3(8Z,11Z,14Z)-2OH(5,6)); PC(18:4(6Z,9Z,12Z,15Z)/20:3(8Z,11Z,14Z)-O(5,6)); PC(18:4(6Z,9Z,12Z,15Z)/20:4(5E,8Z,12Z,14Z)-OH(11R)); PC(18:4(6Z,9Z,12Z,15Z)/20:4(5Z,7E,11Z,14Z)-OH(9)); PC(18:4(6Z,9Z,12Z,15Z)/20:4(5Z,8Z,10E,14Z)-OH(12S)); PC(18:4(6Z,9Z,12Z,15Z)/20:4(5Z,8Z,11Z,13E)+=O(15)); PC(18:4(6Z,9Z,12Z,15Z)/20:4(5Z,8Z,11Z,13E)-OH(15S)); PC(18:4(6Z,9Z,12Z,15Z)/20:4(5Z,8Z,11Z,14Z)-OH(16R)); PC(18:4(6Z,9Z,12Z,15Z)/20:4(5Z,8Z,11Z,14Z)-OH(17)); PC(18:4(6Z,9Z,12Z,15Z)/20:4(5Z,8Z,11Z,14Z)-OH(18R)); PC(18:4(6Z,9Z,12Z,15Z)/20:4(5Z,8Z,11Z,14Z)-OH(19S)); PC(18:4(6Z,9Z,12Z,15Z)/20:4(5Z,8Z,11Z,14Z)-OH(20)); PC(18:4(6Z,9Z,12Z,15Z)/20:4(6E,8Z,11Z,13E)-2OH(5S,15S)); PC(18:4(6Z,9Z,12Z,15Z)/20:4(6E,8Z,11Z,14Z)+=O(5)); PC(18:4(6Z,9Z,12Z,15Z)/20:4(6E,8Z,11Z,14Z)-OH(5S)); PC(18:4(6Z,9Z,12Z,15Z)/20:4(6Z,8E,10E,14Z)-2OH(5S,12R))

Protein: Cytosolic phospholipase A2 gamma (gene PLA2G4C, UniProt Q9UP65, HMDBP00529, locus 19q13.3); also called Phospholipase A2 group IVC, cPLA2-gamma (part 3 of 10)